One subsystem of Genome-scale metabolic model for hepatocytes, iHepatocytes2322 (RyanYip-Kat/scCompass), a genome-scale metabolic model of an organism or community that the file does not name: 157 reactions.

1. HMR_0461
   PC-LD pool [cytosol] <-> PC-LD pool [endoplasmic reticulum]

2. HMR_0462
   2-lysolecithin pool [cytosol] <-> 2-lysolecithin pool [endoplasmic reticulum]

3. HMR_0464
   PE-LD pool [cytosol] <-> PE-LD pool [endoplasmic reticulum]

4. HMR_0466
   PS-LD pool [cytosol] <-> PS-LD pool [endoplasmic reticulum]

5. HMR 0467
   PI pool [cytosol] <-> PI pool [endoplasmic reticulum]

6. HMR_0664
   TAG-LD pool [cytosol] <-> TAG-LD pool [endoplasmic reticulum]

7. HMR_0730
   ceramide pool [cytosol] <-> ceramide pool [endoplasmic reticulum]

8. HMR_0768
   glucosylceramide pool [cytosol] -> glucosylceramide pool [endoplasmic reticulum]

9. HMR 0771
   SM pool [cytosol] <-> SM pool [endoplasmic reticulum]

10. HMR 0966
   5(S)-HETE [cytosol] -> 5(S)-HETE [endoplasmic reticulum]

11. HMR_1035
   GSH [cytosol] <-> GSH [endoplasmic reticulum]

12. HMR_1143
   5-oxo-6-trans-LTB4 [cytosol] <-> 5-oxo-6-trans-LTB4 [endoplasmic reticulum]

13. HMR_1189
   5-oxo-(6E)-12-epi-LTB4 [cytosol] <-> 5-oxo-(6E)-12-epi-LTB4 [endoplasmic reticulum]

14. HMR_1240
   10,11-dihydro-20-trihydroxy-LTB4 [endoplasmic reticulum] -> 10,11-dihydro-20-trihydroxy-LTB4 [cytosol]

15. HMR_1252
   20-CoA-20-oxo-LTB4 [cytosol] <-> 20-CoA-20-oxo-LTB4 [endoplasmic reticulum]

16. HMR_1269
   10,11-dihydro-LTB4-CoA [cytosol] -> 10,11-dihydro-LTB4-CoA [endoplasmic reticulum]

17. HMR 1306
   prostaglandin G2 [cytosol] <-> prostaglandin G2 [endoplasmic reticulum]

18. HMR_1309
   prostaglandin I2 [cytosol] <-> prostaglandin I2 [endoplasmic reticulum]

19. HMR 1311
   prostaglandin H2 [cytosol] <-> prostaglandin H2 [endoplasmic reticulum]

20. HMR 1331
   prostaglandin D2 [cytosol] <-> prostaglandin D2 [endoplasmic reticulum]

21. Prostaglandin-Endoperoxide Synthase, EC 1.14.99.1
   2 H+ [cytosol] + prostaglandin G1 [cytosol] <-> H2O [endoplasmic reticulum] + prostaglandin H1 [cytosol]

22. HMR_1530
   cholesterol [cytosol] <-> cholesterol [endoplasmic reticulum]

23. HMR_1672
   7alpha-hydroxycholest-4-en-3-one [cytosol] <-> 7alpha-hydroxycholest-4-en-3-one [endoplasmic reticulum]

24. HMR_1937
   pregnenolone [cytosol] <-> pregnenolone [endoplasmic reticulum]

25. HMR_1998
   cortisol [cytosol] <-> cortisol [endoplasmic reticulum]

26. HMR_2039
   estrone [cytosol] <-> estrone [endoplasmic reticulum]

27. 17Beta-Estradiol 17-Dehydrogenase, EC 1.1.1.62, 1.1.1.64
   estrone [endoplasmic reticulum] + H+ [cytosol] + NADPH [endoplasmic reticulum] -> estradiol-17beta [endoplasmic reticulum] + NADP+ [endoplasmic reticulum]

28. HMR_7969
   estradiol-17beta [cytosol] <-> estradiol-17beta [endoplasmic reticulum]

29. HMR_2066
   estrone-2,3-quinone [cytosol] <-> estrone-2,3-quinone [endoplasmic reticulum]

30. HMR_2081
   estrone-3,4-quinone [cytosol] <-> estrone-3,4-quinone [endoplasmic reticulum]

31. HMR_2092
   17beta-estradiol-3,4-quinone [cytosol] <-> 17beta-estradiol-3,4-quinone [endoplasmic reticulum]

32. HMR_2103
   17beta-estradiol-2,3-quinone [cytosol] <-> 17beta-estradiol-2,3-quinone [endoplasmic reticulum]

33. HMR_2554
   leukotriene B5 [cytosol] <-> leukotriene B5 [endoplasmic reticulum]

34. HMR 2569
   EPA [cytosol] <-> EPA [endoplasmic reticulum]

35. HMR_2777
   L-carnitine [cytosol] <-> L-carnitine [endoplasmic reticulum]

36. HMR 3953
   6-phospho-D-gluconate [cytosol] <-> 6-phospho-D-gluconate [endoplasmic reticulum]

37. HMR_4123
   UDP-glucuronate [cytosol] <-> UDP-glucuronate [endoplasmic reticulum]

38. HMR_4880
   UDP-glucuronate [cytosol] + UMP [endoplasmic reticulum] <-> UDP-glucuronate [endoplasmic reticulum] + UMP [cytosol]

39. HMR_4126
   UDP-xylose [endoplasmic reticulum] + UMP [cytosol] -> UDP-xylose [cytosol] + UMP [endoplasmic reticulum]

40. HMR_4879
   UDP-glucose [cytosol] + UMP [endoplasmic reticulum] <-> UDP-glucose [endoplasmic reticulum] + UMP [cytosol]

41. HMR_4878
   UDP-glucose [cytosol] <-> UDP-glucose [endoplasmic reticulum]

42. HMR_8369
   UDP-N-acetyl-D-galactosamine [cytosol] + UMP [endoplasmic reticulum] <-> UDP-N-acetyl-D-galactosamine [endoplasmic reticulum] + UMP [cytosol]

43. HMR_8859
   UMP [cytosol] <-> UMP [endoplasmic reticulum]

44. HMR_4881
   UDP-N-acetylglucosamine [cytosol] + UMP [endoplasmic reticulum] -> UDP-N-acetylglucosamine [endoplasmic reticulum] + UMP [cytosol]

45. HMR 6385
   UDP-galactose [cytosol] + UMP [endoplasmic reticulum] -> UDP-galactose [endoplasmic reticulum] + UMP [cytosol]

46. HMR_4765
   bilirubin [cytosol] <-> bilirubin [endoplasmic reticulum]

47. HMR_5004
   bilirubin [cytosol] + Na+ [cytosol] <-> bilirubin [endoplasmic reticulum] + Na+ [endoplasmic reticulum]

48. HMR_4846
   AMP [cytosol] + ATP [endoplasmic reticulum] <-> AMP [endoplasmic reticulum] + ATP [cytosol]

49. HMR_4856
   glucose-6-phosphate [cytosol] <-> glucose-6-phosphate [endoplasmic reticulum]

50. HMR_4860
   inositol [cytosol] -> inositol [endoplasmic reticulum]

51. HMR_4876
   ribose-5-phosphate [cytosol] <-> ribose-5-phosphate [endoplasmic reticulum]

52. HMR_4877
   ribulose-5-phosphate [cytosol] <-> ribulose-5-phosphate [endoplasmic reticulum]

53. HMR_4883
   H2O [cytosol] <-> H2O [endoplasmic reticulum]

54. HMR_4894
   O2 [cytosol] <-> O2 [endoplasmic reticulum]

55. HMR_4906
   ADP [endoplasmic reticulum] + ATP [cytosol] -> ADP [cytosol] + ATP [endoplasmic reticulum]

56. HMR_4913
   CoA [cytosol] <-> CoA [endoplasmic reticulum]

57. HMR_4917
   CO2 [cytosol] <-> CO2 [endoplasmic reticulum]

58. HMR_4941
   CMP [cytosol] <-> CMP [endoplasmic reticulum]

59. HMR_4942
   formate [cytosol] <-> formate [endoplasmic reticulum]

60. HMR_4960
   N-acetylglucosamine [cytosol] <-> N-acetylglucosamine [endoplasmic reticulum]

61. HMR_5012
   N-acetyl-D-mannosamine [endoplasmic reticulum] -> N-acetyl-D-mannosamine [compartment s]

62. HMR_5027
   glucose [cytosol] <-> glucose [endoplasmic reticulum]

63. HMR_5203
   apoB100 [cytosol] -> apoB100 [endoplasmic reticulum]

64. HMR_5205
   apoA1 [cytosol] -> apoA1 [endoplasmic reticulum]

65. HMR_5207
   apoC1 [cytosol] -> apoC1 [endoplasmic reticulum]

66. HMR_5209
   apoC2 [cytosol] -> apoC2 [endoplasmic reticulum]

67. HMR_5210
   apoC3 [cytosol] -> apoC3 [endoplasmic reticulum]

68. HMR_5211
   apoE [cytosol] -> apoE [endoplasmic reticulum]

69. HMR_5245
   VLDL [endoplasmic reticulum] -> VLDL [compartment s]

70. HMR_5342
   H+ [cytosol] + Pi [cytosol] <-> H+ [endoplasmic reticulum] + Pi [endoplasmic reticulum]

71. HMR_5347
   PPi [cytosol] <-> PPi [endoplasmic reticulum]

72. HMR_5354
   CDP-choline [cytosol] <-> CDP-choline [endoplasmic reticulum]

73. HMR_6386
   glucose-6-phosphate [cytosol] + Pi [endoplasmic reticulum] -> glucose-6-phosphate [endoplasmic reticulum] + Pi [cytosol]

74. HMR_6387
   Na+ [cytosol] + Pi [cytosol] <-> Na+ [endoplasmic reticulum] + Pi [endoplasmic reticulum]

75. HMR_6388
   Pi [endoplasmic reticulum] + PPi [cytosol] <-> Pi [cytosol] + PPi [endoplasmic reticulum]

76. HMR_6425
   alpha-tocotrienol [cytosol] <-> alpha-tocotrienol [endoplasmic reticulum]

77. HMR_6430
   13-carboxy-alpha-tocotrienol [endoplasmic reticulum] -> 13-carboxy-alpha-tocotrienol [cytosol]

78. HMR_6440
   gamma-tocotrienol [cytosol] <-> gamma-tocotrienol [endoplasmic reticulum]

79. HMR_6445
   13-carboxy-gamma-tocotrienol [endoplasmic reticulum] -> 13-carboxy-gamma-tocotrienol [cytosol]

80. HMR_6463
   gamma-tocopherol [cytosol] <-> gamma-tocopherol [endoplasmic reticulum]

81. HMR_6468
   13-carboxy-gamma-tocopherol [cytosol] <-> 13-carboxy-gamma-tocopherol [endoplasmic reticulum]

82. HMR_6475
   alpha-tocopherol [cytosol] <-> alpha-tocopherol [endoplasmic reticulum]

83. HMR_6480
   13-carboxy-alpha-tocopherol [endoplasmic reticulum] -> 13-carboxy-alpha-tocopherol [cytosol]

84. HMR 6629
   retinol [cytosol] <-> retinol [endoplasmic reticulum]

85. HMR_6797
   triiodothyronine [cytosol] <-> triiodothyronine [endoplasmic reticulum]

86. HMR_6990
   iodide [cytosol] <-> iodide [endoplasmic reticulum]

87. HMR 7257
   dolichyl-phosphate [endoplasmic reticulum] -> dolichyl-phosphate [cytosol]

88. HMR_7262
   dolichol [cytosol] <-> dolichol [endoplasmic reticulum]

89. HMR_7272
   dolichyl-phosphate-D-mannose [cytosol] -> dolichyl-phosphate-D-mannose [endoplasmic reticulum]

90. HMR_7273
   G00006 [cytosol] -> G00006 [endoplasmic reticulum]

91. HMR_7649
   estradiol-17beta 3-glucuronide [cytosol] <-> estradiol-17beta 3-glucuronide [endoplasmic reticulum]

92. HMR_7766
   SAM [cytosol] <-> SAM [endoplasmic reticulum]

93. HMR_7768
   SAH [cytosol] <-> SAH [endoplasmic reticulum]

94. HMR_7772
   NAD+ [endoplasmic reticulum] -> NAD+ [cytosol]

95. HMR_7776
   NADH [cytosol] -> NADH [endoplasmic reticulum]

96. HMR_7778
   NADP+ [endoplasmic reticulum] -> NADP+ [cytosol]

97. HMR_7780
   NADPH [cytosol] -> NADPH [endoplasmic reticulum]

98. HMR_7784
   AMP [cytosol] <-> AMP [endoplasmic reticulum]

99. HMR_7789
   FADH2 [cytosol] -> FADH2 [endoplasmic reticulum]

100. HMR_7791
   FAD [endoplasmic reticulum] -> FAD [cytosol]

101. HMR 7944
   estrone 3-sulfate [cytosol] <-> estrone 3-sulfate [endoplasmic reticulum]

102. HMR 7947
   pregnenolone sulfate [cytosol] <-> pregnenolone sulfate [endoplasmic reticulum]

103. HMR 7949
   cholesterol-sulfate [cytosol] <-> cholesterol-sulfate [endoplasmic reticulum]

104. HMR_7953
   dehydroepiandrosterone [cytosol] <-> dehydroepiandrosterone [endoplasmic reticulum]

105. HMR_7956
   testosterone [cytosol] <-> testosterone [endoplasmic reticulum]

106. HMR_7960
   6beta-hydroxytestosterone [cytosol] <-> 6beta-hydroxytestosterone [endoplasmic reticulum]

107. HMR_7963
   estrone-glucuronide [cytosol] <-> estrone-glucuronide [endoplasmic reticulum]

108. HMR_7966
   androsterone-glucuronide [cytosol] <-> androsterone-glucuronide [endoplasmic reticulum]

109. HMR_7981
   etiocholan-3alpha-ol-17-one 3-glucuronide [cytosol] <-> etiocholan-3alpha-ol-17-one 3-glucuronide [endoplasmic reticulum]

110. HMR_7983
   estriol [cytosol] <-> estriol [endoplasmic reticulum]

111. HMR_7985
   16-glucuronide-estriol [cytosol] <-> 16-glucuronide-estriol [endoplasmic reticulum]

112. HMR_7988
   5-alpha-dihydrotestosterone [cytosol] <-> 5-alpha-dihydrotestosterone [endoplasmic reticulum]

113. HMR_7989
   5alpha-dihydrotestosterone-glucuronide [cytosol] <-> 5alpha-dihydrotestosterone-glucuronide [endoplasmic reticulum]

114. HMR_8030
   N6,N6,N6-trimethyl-L-lysine [endoplasmic reticulum] -> N6,N6,N6-trimethyl-L-lysine [cytosol]

115. HMR_8058
   ebastine [cytosol] <-> ebastine [endoplasmic reticulum]

116. HMR_8060
   hydroxylated-ebastine [cytosol] <-> hydroxylated-ebastine [endoplasmic reticulum]

117. HMR_8234
   sphingosine-1-phosphate [cytosol] <-> sphingosine-1-phosphate [endoplasmic reticulum]

118. HMR_8236
   sphingosine [cytosol] <-> sphingosine [endoplasmic reticulum]

119. HMR_8239
   sphinganine-1-phosphate [cytosol] <-> sphinganine-1-phosphate [endoplasmic reticulum]

120. HMR_8347
   L-gulono-1,4-lactone [cytosol] -> L-gulono-1,4-lactone [endoplasmic reticulum]

121. HMR_8350
   D-glucurono-6,3-lactone [cytosol] <-> D-glucurono-6,3-lactone [endoplasmic reticulum]

122. HMR_8351
   L-gulonate [endoplasmic reticulum] -> L-gulonate [cytosol]

123. HMR_8358
   acetaldehyde [cytosol] <-> acetaldehyde [endoplasmic reticulum]

124. HMR_8382
   glucosaminyl-acylphosphatidylinositol [cytosol] -> glucosaminyl-acylphosphatidylinositol [endoplasmic reticulum]

125. HMR_8526
   choline [cytosol] <-> choline [endoplasmic reticulum]

126. HMR_8553
   LTD4 [cytosol] <-> LTD4 [endoplasmic reticulum]

127. HMR_8594
   androsterone [cytosol] <-> androsterone [endoplasmic reticulum]

128. HMR_8651
   carbamoyl-phosphate [cytosol] + Pi [cytosol] + PPi [cytosol] <-> carbamoyl-phosphate [endoplasmic reticulum] + Pi [endoplasmic reticulum] + PPi [endoplasmic reticulum]

129. HMR_8681
   corticosterone [cytosol] <-> corticosterone [endoplasmic reticulum]

130. HMR_8715
   retinoyl-glucuronide [endoplasmic reticulum] -> retinoyl-glucuronide [cytosol]

131. HMR_8716
   13-cis-retinoate [cytosol] -> 13-cis-retinoate [endoplasmic reticulum]

132. HMR_8719
   13-cis-retinoyl-glucuronide [endoplasmic reticulum] -> 13-cis-retinoyl-glucuronide [cytosol]

133. HMR_8722
   retinoate [cytosol] -> retinoate [endoplasmic reticulum]

134. HMR_8737
   sphinganine [cytosol] <-> sphinganine [endoplasmic reticulum]

135. HMR_8851
   testosterone glucuronide [cytosol] <-> testosterone glucuronide [endoplasmic reticulum]

136. HMR_8886
   glucuronate [cytosol] -> glucuronate [endoplasmic reticulum]

137. HMR_8888
   glutamate [cytosol] <-> glutamate [endoplasmic reticulum]

138. HMR_8906
   4-hydroxy-17beta-estradiol [cytosol] <-> 4-hydroxy-17beta-estradiol [endoplasmic reticulum]

139. HMR_8914
   leukotriene A4 [cytosol] <-> leukotriene A4 [endoplasmic reticulum]

140. HMR_8915
   leukotriene B4 [cytosol] <-> leukotriene B4 [endoplasmic reticulum]

141. HMR_8919
   mannose [endoplasmic reticulum] -> mannose [cytosol]

142. HMR_8921
   methanol [cytosol] <-> methanol [endoplasmic reticulum]

143. HMR 9177
   etiocholanolone [cytosol] <-> etiocholanolone [endoplasmic reticulum]

144. HMR_9200
   zinc [cytosol] <-> zinc [endoplasmic reticulum]

145. HMR 9625
   1,2-diacylglycerol-LD-PE pool [endoplasmic reticulum] -> 1,2-diacylglycerol-LD-PE pool [cytosol]

146. HMR 9626
   sulfate [endoplasmic reticulum] <-> sulfate [cytosol]

147. HMR 9627
   LacCer pool [endoplasmic reticulum] <-> LacCer pool [cytosol]

148. HMR 9628
   GSSG [endoplasmic reticulum] <-> GSSG [cytosol]

149. HMR 9629
   gpi_sig [endoplasmic reticulum] <-> gpi_sig [cytosol]

150. HMR 9630
   m3gacpail_prot heparan sulfate [endoplasmic reticulum] <-> m3gacpail_prot heparan sulfate [cytosol]

151. HMR 9631
   mem2emgacpail_prot heparan sulfate [endoplasmic reticulum] <-> mem2emgacpail_prot heparan sulfate [cytosol]

152. HMR_9632
   dem2emgacpail_prot heparan sulfate [endoplasmic reticulum] <-> dem2emgacpail_prot heparan sulfate [cytosol]

153. HMR_9633
   dgpi_prot heparan sulfate [endoplasmic reticulum] <-> dgpi_prot heparan sulfate [cytosol]

154. HMR 9634
   ethanolamine-phosphate [endoplasmic reticulum] <-> ethanolamine-phosphate [cytosol]

155. HMR 9716
   deoxycholoyl-CoA [endoplasmic reticulum] <-> deoxycholoyl-CoA [cytosol]

156. HMR_9724
   phosphatidate-LD-PC pool [endoplasmic reticulum] -> phosphatidate-LD-PC pool [cytosol]

157. HMR_9732
   glycophosphatidylinositol-(GPI)-anchored-protein-precursor [endoplasmic reticulum] <-> glycophosphatidylinositol-(GPI)-anchored-protein-precursor [cytosol]

Subsystem: Transport, endoplasmic reticular